# Cardiolipin Biosynthesis CL(i-13:0/20:0/21:0/22:0) (SMP0711826)

Organism: Rattus norvegicus
Category: Metabolite Pathway / Metabolic
Propagated by homology from SMP0246190

## Summary
Cardiolipin (CL) is an important component of the inner mitochondrial membrane where it constitutes about 20% of the total lipid composition. It is essential for the optimal function of numerous enzymes that are involved in mitochondrial energy metabolism (Wikipedia). Cardiolipin biosynthesis occurs mainly in the mitochondria, but there also exists an alternative synthesis route for CDP-diacylglycerol that takes place in the endoplasmic reticulum. This second route may supplement this pathway. All membrane-localized enzymes are coloured dark green in the image. First, dihydroxyacetone phosphate (or glycerone phosphate) from glycolysis is used by the cytosolic enzyme glycerol-3-phosphate dehydrogenase [NAD(+)] to synthesize sn-glycerol 3-phosphate. Second, the mitochondrial outer membrane enzyme glycerol-3-phosphate acyltransferase esterifies an acyl-group to the sn-1 position of sn-glycerol 3-phosphate to form 1-acyl-sn-glycerol 3-phosphate (lysophosphatidic acid or LPA). Third, the enzyme 1-acyl-sn-glycerol-3-phosphate acyltransferase converts LPA into phosphatidic acid (PA or 1,2-diacyl-sn-glycerol 3-phosphate) by esterifying an acyl-group to the sn-2 position of the glycerol backbone. PA is then transferred to the inner mitochondrial membrane to continue cardiolipin synthesis. Fourth, magnesium-dependent phosphatidate cytidylyltransferase catalyzes the conversion of PA into CDP-diacylglycerol. Fifth, CDP-diacylglycerol--glycerol-3-phosphate 3-phosphatidyltransferase synthesizes phosphatidylglycerophosphate (PGP). Sixth, phosphatidylglycerophosphatase and protein-tyrosine phosphatase dephosphorylates PGP to form phosphatidylglycerol (PG). Last, cardiolipin synthase catalyzes the synthesis of cardiolipin by transferring a phosphatidyl group from a second CDP-diacylglycerol to PG. It requires a divalent metal cation cofactor.

## References
PMID 15057822, PMID 22673903, PMID 15489334, PMID 15632090